One subsystem of ArabidopsisCoreModel (antoniofranky/COCOA.jl), a genome-scale metabolic model of an organism or community that the file does not name: 13 reactions and 7 genes.

reaction | equation | compartment | EC | gene rule | PMID
Arginase_m | H+ + H2O + L-Arginine → L-Ornithine + Urea | mitochondrion | 3.5.3.1 | ARGAH1 or ARGAH2 | -
Orn aminotransferase | 2-Oxoglutarate + L-Ornithine ⇌ L-Glutamate + Glutamate 5-semialdehyde | mitochondrion | 2.6.1.13 | DELTA-OAT | -
spontaneous | Glutamate 5-semialdehyde → H+ + H2O + 1-Pyrroline-5-carboxylate | mitochondrion | - | - | -
Glu kinase | ATP + L-Glutamate → ADP + Glutamate 5-phosphate | mitochondrion | 2.7.2.11 | P5CSA or P5CSB | -
GluSeA dehydrogenase | H+ + NADPH + Glutamate 5-phosphate → Orthophosphate + NADP+ + Glutamate 5-semialdehyde | mitochondrion | 1.2.1.41 | P5CSB or P5CSA | -
Urease_m | H+ + H2O + Urea → CO2 + 2 Ammonia | mitochondrion | 3.5.1.5 | URE | -
Glu kinase | ATP + L-Glutamate → ADP + Glutamate 5-phosphate | cytosol | 2.7.2.11 | P5CSA or P5CSB | -
GluSeA dehydrogenase | NADPH + Glutamate 5-phosphate → Orthophosphate + NADP+ + Glutamate 5-semialdehyde | cytosol | 1.2.1.41 | P5CSB or P5CSA | -
spontaneous | Glutamate 5-semialdehyde → H+ + H2O + 1-Pyrroline-5-carboxylate | cytosol | - | - | -
P5C reductase | H+ + NADH + 1-Pyrroline-5-carboxylate → NAD+ + L-Proline | cytosol | 1.5.1.2 | PROC1 | -
Glu kinase | ATP + L-Glutamate → ADP + Glutamate 5-phosphate | chloroplast | 2.7.2.11 | P5CSA or P5CSB | -
GluSeA dehydrogenase | H+ + NADPH + Glutamate 5-phosphate → NADP+ + Orthophosphate + Glutamate 5-semialdehyde | chloroplast | 1.2.1.41 | P5CSB or P5CSA | -
spontaneous | Glutamate 5-semialdehyde → H2O + H+ + 1-Pyrroline-5-carboxylate | chloroplast | - | - | -

Genes: ARGAH1, ARGAH2, URE, DELTA-OAT, P5CSA, P5CSB, PROC1

Subsystem: proline synthesis